SRR9206212.asm1 (Gibbons-Lab/2021_microbiome_course_data): Cell Wall/Membrane/Envelope Metabolism
Organism: an organism or community that the file does not name
6 reactions and 6 genes.
The model file names no subsystems; reactions are grouped by the subsystem or pathway that their identifiers have in BiGG, VMH, KEGG or MetaCyc, so a group may be only a fragment of its pathway.

- H2O + 1D-myo-Inositol 1-phosphate → Myo-Inositol + Phosphate in the cytosol. Myo-inositol 1-phosphatase, encoded by k79_434_7.
- N-Acetyl-D-glucosamine 1-phosphate + UTP + H+ → Diphosphate + UDP-N-acetyl-D-glucosamine in the cytosol. UDP-N-acetylglucosamine diphosphorylase, encoded by k79_761_29.
- Phosphoenolpyruvate + UDP-N-acetyl-D-glucosamine → Phosphate + UDP-N-acetyl-3-O-(1-carboxyvinyl)-D-glucosamine in the cytosol. UDP-N-acetylglucosamine 1-carboxyvinyltransferase, encoded by k79_764_26 or k79_764_74.
- Undecaprenyl-diphospho-N-acetylmuramoyl-L-alanyl-gamma-D-glutamyl-L-lysyl-D-alanyl-D-alanine + UDP-N-acetyl-D-glucosamine ⇌ Undecaprenyl-diphospho-N-acetylmuramoyl-(N-acetylglucosamine)-L-alanyl-gamma-D-glutamyl-L-lysyl-D-alanyl-D-alanine + UDP + H+ in the cytosol. UDP-N-acetylglucosamine-N-acetylmuramyl-(pentapeptide)pyrophosphoryl-undecaprenol N-acetylglucosamine transferase, encoded by k79_961_37.
- ATP + 1,2-diacyl-sn-glycerol 3-phosphate (MRSA) → ADP + H+ + Phosphatidic acid in the cytosol. Diacylglycerol kinase, encoded by k79_579_15.
- H2O + Phosphatidic acid → 1,2-diacyl-sn-glycerol 3-phosphate (MRSA) + Phosphate in the cytosol. Phosphatidate phosphatase, no gene assigned.